KBase model GCF_001021065.1, a genome-scale metabolic model of Corynebacterium uterequi: subsystems with one or two reactions
The model file names no subsystems; reactions are grouped by the subsystem or pathway that their identifiers have in BiGG, VMH, KEGG or MetaCyc, so a group may be only a fragment of its pathway.

1. Sulfate adenyltransferase
   H2O + ATP + GTP + Sulfate ⇌ Phosphate + PPi + GDP + H+ + APS  (cytosol)
   Genes: CUTER_RS09805 and CUTER_RS09810
2. O3-acetyl-L-serine:thiosulfate 2-amino-2-carboxyethyltransferase (reducing, L-cysteine-forming), EC 2.5.1.47, 2.5.1.49
   H2S2O3 + O-Acetyl-L-serine + trdrd → Acetate + H+ + Sulfite + L-Cysteine + trdox  (cytosol)
   Genes: CUTER_RS08945
Subsystem: Cysteine Metabolism

1. sn-glycerol 3-phosphate:ubiquinone-8 oxidoreductase, EC 1.1.5.3, 1.1.99.5
   Glycerol-3-phosphate + Ubiquinone-8 → Glycerone-phosphate + Ubiquinol-8  (cytosol)
   Genes: CUTER_RS08460
2. anaerobic glycerol-3-phosphate dehydrogenase, EC 1.1.5.3, 1.1.99.5
   Glycerol-3-phosphate + 2-Demethylmenaquinone 8 → Glycerone-phosphate + 2-Demethylmenaquinol 8  (cytosol)
   Genes: CUTER_RS08460
Subsystem: glycerol-3-phosphate to cytochrome bo oxidase electron transfer

1. 2-phenylacetamide amidohydrolase, EC 3.5.1.4
   H2O + H+ + 2-Phenylacetamide ⇌ NH3 + PACT  (cytosol)
   Genes: CUTER_RS09680
2. L-Phenylalanine:2-oxoglutarate aminotransferase, EC 2.6.1.1, 2.6.1.5, 2.6.1.57
   2-Oxoglutarate + L-Phenylalanine ⇌ L-Glutamate + Phenylpyruvate  (cytosol)
   Genes: CUTER_RS07040 and CUTER_RS00530
Subsystem: Phenylalanine metabolism

1. diphosphate phosphohydrolase, EC 3.6.1.1
   H2O + PPi → 2 Phosphate + H+  (cytosol)
   Genes: CUTER_RS09395
Subsystem: (aminomethyl)phosphonate degradation

1. ATP:acetate phosphotransferase, EC 2.7.2.1, 2.7.2.15
   ATP + Acetate ⇌ ADP + Acetylphosphate  (cytosol)
   Genes: CUTER_RS09555
2. acetyl-CoA:phosphate acetyltransferase, EC 2.3.1.8
   Phosphate + Acetyl-CoA ⇌ CoA + Acetylphosphate  (cytosol)
   Genes: CUTER_RS09560
Subsystem: Taurine and hypotaurine metabolism

1. H2Ot5
   H2O [cytosol] → H2O [extracellular space]
2. GLUt2
   L-Glutamate [extracellular space] + H+ [extracellular space] ⇌ L-Glutamate [cytosol] + H+ [cytosol]
   Genes: CUTER_RS10790 and CUTER_RS03915
Subsystem: Transport, Vacuolar

1. 1D-myo-Inositol 1-phosphate phosphohydrolase, EC 3.1.3.25
   H2O + Inositol 1-phosphate → Phosphate + L-Inositol  (cytosol)
   Genes: CUTER_RS06260
2. 1D-myo-Inositol 4-phosphate phosphohydrolase, EC 3.1.3.25
   H2O + Inositol 4-phosphate → Phosphate + L-Inositol  (cytosol)
   Genes: CUTER_RS06260
Subsystem: Inositol phosphate metabolism

1. dihydroorotic acid (menaquinone-8), EC 1.3.3.1
   S-Dihydroorotate + Menaquinone 8 → Orotate + Menaquinol 8  (cytosol)
   Genes: CUTER_RS05425
Subsystem: Purine and Pyrimidine Biosynthesis

1. glycerol transport in/out via diffusion reversible
   Glycerol [cytosol] ⇌ Glycerol [extracellular space]
   Genes: CUTER_RS08475
Subsystem: glycerol degradation I

1. FMNH2:NAD+ oxidoreductase, EC 1.5.1.-, 1.5.1.29, 1.5.1.39
   NADH + FMN + 2 H+ → NAD + FMNH2  (cytosol)
   Genes: CUTER_RS06010
Subsystem: Butirosin and neomycin biosynthesis

1. trans-hexaprenyltranstransferase, EC 2.5.1.-, 2.5.1.30
   Isopentenyldiphosphate + all-trans-Hexaprenyl diphosphate → PPi + H+ + all-trans-Heptaprenyl diphosphate  (cytosol)
   Genes: CUTER_RS01395
Subsystem: Teichoic acid biosynthesis

1. Undecaprenyl-diphospho-N-acetylmuramoyl-(N-acetylglucosamine)-, EC 6.3.1.2
   ATP + NH3 + Undecaprenyl-diphospho-N-acetylmuramoyl-(N-acetylglucosamine)-L-alanyl-D-glutamyl-L-lysyl-D-alanyl-D-alanine → ADP + Phosphate + H+ + Undecaprenyl-diphospho-N-acetylmuramoyl-(N-acetylglucosamine)-L-alanyl-D-glutaminyl-L-lysyl-D-alanyl-D-alanine  (cytosol)
   Genes: CUTER_RS07625 and CUTER_RS07500
Subsystem: Peptidoglycan Metabolism

1. Acylamide aminohydrolase, EC 3.5.1.4
   H2O + Benzamide → NH3 + Benzoate  (cytosol)
   Genes: CUTER_RS09680
2. 4-Nitrophenyl phosphate phosphohydrolase, EC 3.1.3.1, 3.1.3.2, 3.1.3.41
   H2O + 4-Nitrophenyl phosphate → Phosphate + PNP  (cytosol)
   Genes: CUTER_RS02955 and CUTER_RS10545
Subsystem: Aminobenzoate degradation

1. AMP,sulfite:thioredoxin-disulfide oxidoreductase(adenosine-5'-phosphosulfate-forming), EC 1.8.4.10
   APS + trdrd → AMP + H+ + Sulfite + trdox  (cytosol)
   Genes: CUTER_RS09815
2. adenosine 3',5'-bisphosphate,sulfite:oxidized-thioredoxin oxidoreductase (3'-phosphoadenosine-5'-phosphosulfate -forming), EC 1.8.4.8
   3-phosphoadenylylsulfate + trdrd → Adenosine 3-5-bisphosphate + H+ + Sulfite + trdox  (cytosol)
   Genes: CUTER_RS09815
Subsystem: Sulfur metabolism

1. Superoxide:superoxide oxidoreductase, EC 1.15.1.1
   2 H+ + 2 O2- → O2 + H2O2  (cytosol)
   Genes: CUTER_RS10490
Subsystem: superoxide radicals degradation

1. GTP 7,8-8,9-dihydrolase, EC 3.5.4.16
   H2O + GTP → Formate + H+ + 7,8-Dihydroneopterin 3'-triphosphate  (cytosol)
   Genes: CUTER_RS09370
2. 1,4-dihydroxy-2-naphthoate octaprenyltransferase, EC 2.5.1.74
   1-4-Dihydroxy-2-naphthoate + Farnesylfarnesylgeraniol → CO2 + PPi + 2-Demethylmenaquinol 8  (cytosol)
Subsystem: superpathway of chorismate metabolism

1. FAD-dependent malate dehydrogenase, EC 1.1.5.4, 1.1.99.16
   L-Malate + Ubiquinone-8 → Oxaloacetate + Ubiquinol-8  (cytosol)
   Genes: CUTER_RS06650
Subsystem: TCA cycle VII (acetate-producers)

1. 6-Amino-2-oxohexanoate cyclation
   2-Oxo-6-aminocaproate → H2O + H+ + delta1-Piperideine-2-carboxylate  (cytosol)
Subsystem: Lysine degradation

1. NADH dehydrogenase (ubiquinone-8 & 3.5 protons), EC 1.6.5.3
   NADH [cytosol] + 4.5 H+ [cytosol] + Ubiquinone-8 [cytosol] ⇌ NAD [cytosol] + 3.5 H+ [extracellular space] + Ubiquinol-8 [cytosol]
   Genes: CUTER_RS02990 and CUTER_RS03020 and CUTER_RS03040 and CUTER_RS03045 and CUTER_RS02985 and CUTER_RS03010 and CUTER_RS03005 and CUTER_RS03025 and CUTER_RS03030 and CUTER_RS03015 and CUTER_RS02995 and CUTER_RS03035 and CUTER_RS03000 and CUTER_RS03050
Subsystem: Oxidoreduction of electron transfer metabolites

1. Phosphoenolpyruvate:glycerone phosphotransferase, EC 2.7.1.121
   Phosphoenolpyruvate + Glycerone ⇌ Pyruvate + Glycerone-phosphate  (cytosol)
   Genes: CUTER_RS04615 or CUTER_RS04615 or CUTER_RS04610 or CUTER_RS04615 or CUTER_RS04605
Subsystem: glycerol degradation V

1. L-cysteinylglycine dipeptidase, EC 3.4.11.1, 3.4.11.2, 3.4.11.23
   H2O + Cys-Gly ⇌ Glycine + L-Cysteine  (cytosol)
   Genes: (CUTER_RS01840 and CUTER_RS06665) or CUTER_RS07445 or CUTER_RS05910 or (CUTER_RS06815 and CUTER_RS08325)
2. glutathione gamma-glutamylaminopeptidase, EC 2.3.2.2, 3.4.19.13
   L-Glutamate + Cys-Gly → H2O + GSH  (cytosol)
Subsystem: Glutathione metabolism

1. rxn11040, EC 1.1.1.343, 1.1.1.44
   NAD + 6-Phospho-D-gluconate ⇌ NADH + CO2 + D-Ribulose5-phosphate  (cytosol)
   Genes: CUTER_RS05225
Subsystem: heterolactic fermentation

1. F(1)-ATPase, EC 3.6.3.14, 7.1.2.2
   ADP [cytosol] + Phosphate [cytosol] + 4 H+ [extracellular space] ⇌ H2O [cytosol] + ATP [cytosol] + 3 H+ [cytosol]
   Genes: CUTER_RS04395 and CUTER_RS04385 and CUTER_RS04390 and CUTER_RS04380 and CUTER_RS04400
Subsystem: ATP biosynthesis

1. S-adenosyl-L-methionine:uroporphyrinogen-III C-methyltransferase, EC 2.1.1.107
   S-Adenosyl-L-methionine + UroporphyrinogenIII ⇌ S-Adenosyl-homocysteine + H+ + Precorrin 1  (cytosol)
   Genes: CUTER_RS06640 and CUTER_RS01220
2. S-adenosyl-L-methionine:precorrin-1 C-methyltransferase, EC 2.1.1.107
   S-Adenosyl-L-methionine + Precorrin 1 ⇌ S-Adenosyl-homocysteine + Precorrin 2  (cytosol)
   Genes: CUTER_RS06640 and CUTER_RS01220
Subsystem: adenosylcobalamin biosynthesis II (aerobic)

1. alanine racemase, EC 5.1.1.1
   L-Alanine ⇌ D-Alanine  (cytosol)
   Genes: CUTER_RS02015
2. D-AlanineD-Alanine ligase (ADP-forming), EC 6.3.2.4
   ATP + 2 D-Alanine → ADP + Phosphate + H+ + Ala-Ala  (cytosol)
Subsystem: D-Alanine metabolism

1. Acetoacetate:CoA ligase (AMP-forming), EC 6.2.1.16
   ATP + CoA + Acetoacetate → PPi + AMP + H+ + Acetoacetyl-CoA  (cytosol)
   Genes: CUTER_RS01145 and CUTER_RS00990 and CUTER_RS03850 and CUTER_RS07880
Subsystem: Butanoate metabolism

1. dihydronicotinamide adenine dinucleotide-coenzyme Q reductase, EC 1.6.5.2, 1.6.5.3, 1.6.5.9
   NADH + H+ + Ubiquinone-8 → NAD + Ubiquinol-8  (cytosol)
   Genes: CUTER_RS05245
2. fumarate reductase complex (i.e. FRD, involved in anaerobic respiration, repressed in aerobic respiration), EC 1.3.5.1, 1.3.99.1
   Succinate + Ubiquinone-8 ⇌ Fumarate + Ubiquinol-8  (cytosol)
   Genes: CUTER_RS01085 or (CUTER_RS01085 and CUTER_RS01090)
Subsystem: aerobic respiration I (cytochrome c)

1. geranylgeranyl-diphosphate:isopentenyl-diphosphate transtransferase, EC 2.5.1.81
   Isopentenyldiphosphate + Geranylgeranyl diphosphate → PPi + H+ + pendp  (cytosol)
   Genes: CUTER_RS01395
Subsystem: ophiobolin F biosynthesis

1. UDP-N-acetyl-D-glucosamine:undecaprenyl-phosphate N-acetyl-D-glucosamine phosphotransferase, EC 2.7.8.33
   UDP-N-acetylglucosamine + Undecaprenylphosphate ⇌ UMP + Undecaprenyl diphospho N-acetyl-glucosamine  (cytosol)
   Genes: CUTER_RS04355
Subsystem: enterobacterial common antigen biosynthesis

1. PPTT, EC 2.5.1.-, 2.5.1.33
   Isopentenyldiphosphate + pendp → PPi + H+ + all-trans-Hexaprenyl diphosphate  (cytosol)
   Genes: CUTER_RS01395
Subsystem: Quinone Biosynthesis

1. ATP:selenide, water phosphotransferase, EC 2.7.9.3
   H2O + ATP + Selenide ⇌ Phosphate + AMP + 2 H+ + Selenophosphate  (cytosol)
   Genes: CUTER_RS02735
Subsystem: Selenocompound metabolism

1. ATP:glycerol 3-phosphotransferase, EC 2.7.1.30
   ATP + Glycerol ⇌ ADP + H+ + Glycerol-3-phosphate  (cytosol)
   Genes: CUTER_RS08480
2. D-Glyceraldehyde:NAD+ oxidoreductase, EC 1.2.1.3
   H2O + NAD + D-Glyceraldehyde → NADH + 2 H+ + Glycerate  (cytosol)
   Genes: CUTER_RS00275
Subsystem: Glycerolipid metabolism

1. S-methylmethionine homocysteine transmethylase, EC 2.1.1.10
   Homocysteine + S-Methyl-L-methionine ⇌ 2 L-Methionine + H+  (cytosol)
   Genes: CUTER_RS04730
Subsystem: L-methionine salvage from L-homocysteine

1. pyruvic (cytochrome b1) dehydrogenase, EC 1.2.2.2, 1.2.5.1
   H2O + Pyruvate + Ubiquinone-8 → CO2 + Acetate + Ubiquinol-8  (cytosol)
   Genes: CUTER_RS09150
Subsystem: pyruvate to cytochrome bo oxidase electron transfer

1. acyl-coenzyme A ligase, EC 6.2.1.3
   ATP + CoA + ocdca → PPi + AMP + H+ + strcoa  (cytosol)
   Genes: CUTER_RS00990 and CUTER_RS03850 and CUTER_RS01145 and CUTER_RS07880
2. acyl-coenzyme A ligase, EC 6.2.1.3
   ATP + CoA + Myristic acid → PPi + AMP + H+ + Myristoyl-CoA  (cytosol)
   Genes: CUTER_RS01145 and CUTER_RS00990 and CUTER_RS03850 and CUTER_RS07880
Subsystem: long-chain fatty acid activation

1. Succinate:(acceptor) oxidoreductase, EC 1.3.99.1
   Fumarate + FADH2 → FAD + Succinate + H+  (cytosol)
   Genes: CUTER_RS01085 and CUTER_RS01090
Subsystem: Carbon fixation pathways in prokaryotes

1. 2-Oxoglutarate dehydrogenase complex, EC 1.2.1.M9, 1.2.4.2, 1.8.1.4
   NAD + CoA + 2-Oxoglutarate ⇌ NADH + CO2 + Succinyl-CoA  (cytosol)
   Genes: CUTER_RS04105 or CUTER_RS04105
Subsystem: superpathway of cytosolic glycolysis (plants), pyruvate dehydrogenase and TCA cycle

1. potassium transport out via proton antiport, EC 2.A.37.-.-
   H+ [extracellular space] + K+ [cytosol] ⇌ H+ [cytosol] + K+ [extracellular space]
   Genes: CUTER_RS00490 or CUTER_RS00485
Subsystem: Channel-type facilitator

1. AMID5, EC 3.5.1.4
   H2O + Acrylamide → NH3 + Acrylate  (cytosol)
   Genes: CUTER_RS09680
Subsystem: Styrene degradation

1. adenylate kinase (Inorganic triphosphate)
   AMP + Triphosphate ⇌ ADP + PPi  (cytosol)
   Genes: CUTER_RS01830
Subsystem: Nucleotide Metabolism

1. (S)-dihydroorotate:quinone oxidoreductase, EC 1.3.3.1, 1.3.5.2
   S-Dihydroorotate + Ubiquinone-8 → Orotate + Ubiquinol-8  (cytosol)
   Genes: CUTER_RS05425
Subsystem: superpathway of histidine, purine, and pyrimidine biosynthesis

1. Potassium uptake, EC 1.A.1.-.-
   K+ [extracellular space] ⇌ K+ [cytosol]
   Genes: CUTER_RS08355
Subsystem: Transport, Outer Membrane Porin

1. Indole-3-acetamide amidohydrolase, EC 3.5.1.4
   H2O + Indole-3-acetamide → NH3 + Indoleacetate  (cytosol)
   Genes: CUTER_RS09680
Subsystem: Tryptophan metabolism

1. Ferredoxin:NADP+ oxidoreductase, EC 1.18.1.2
   NADP + H+ + Reducedferredoxin ⇌ NADPH + Oxidizedferredoxin  (cytosol)
   Genes: CUTER_RS09565
Subsystem: Respiration

1. ATP:Sedoheptulose 7-phosphate 1-phosphotransferase, EC 2.7.1.11
   ATP + Sedoheptulose7-phosphate ⇌ ADP + H+ + Sedoheptulose 1,7-bisphosphate  (cytosol)
   Genes: CUTER_RS04555
Subsystem: sedoheptulose bisphosphate bypass

1. glycinamide ribonucleotide transformylase, EC 2.1.2.-
   ATP + Formate + GAR → ADP + Phosphate + H+ + N-Formyl-GAR  (cytosol)
   Genes: CUTER_RS09575
Subsystem: superpathway of purine nucleotides de novo biosynthesis II

1. 4-Carboxymethylbut-3-en-4-olide enol-lactonohydrolase, EC 3.1.1.24
   H2O + 3-oxoadipate-enol-lactone → H+ + 3-Oxoadipate  (cytosol)
   Genes: CUTER_RS09305
Subsystem: Benzoate degradation

1. D-glucose-6-phosphate:NADP+ 1-oxidoreductase, EC 1.1.1.363, 1.1.1.49
   NADP + D-glucose-6-phosphate ⇌ NADPH + H+ + 6-phospho-D-glucono-1-5-lactone  (cytosol)
   Genes: CUTER_RS05700
Subsystem: pentose phosphate pathway (oxidative branch) I

1. fatty-acid--CoA ligase (octadecenoate)
   ATP + CoA + octadecenoate → PPi + AMP + Octadecenoyl-CoA  (cytosol)
   Genes: CUTER_RS01145 and CUTER_RS00990 and CUTER_RS03850 and CUTER_RS07880
Subsystem: Fatty acid activation

1. heptosyltransferase I (LPS core synthesis), EC 2.4.-.-
   3 H+ + kdo2-lipid a + ADP-L-glycero-D-manno-heptose → ADP + heptosyl-kdo2-lipidA  (cytosol)
2. heptosyltransferase II (LPS core synthesis), EC 2.-.-.-
   ADP-L-glycero-D-manno-heptose + heptosyl-kdo2-lipidA → ADP + heptosyl-heptosyl-kdo2-lipidA  (cytosol)
Subsystem: Lipid A-core biosynthesis (E. coli K-12)

1. diaminopimelate dehydrogenase
   NADPH + NH3 + 2 H+ + tetrahydrodipicolinate → NADP + meso-2,6-Diaminopimelate  (cytosol)
Subsystem: Threonine and Lysine Metabolism

1. D-arabinose-5-phosphate aldose-ketose-isomerase, EC 5.3.1.13
   D-Ribulose5-phosphate → D-Arabinose5-phosphate  (cytosol)
Subsystem: superpathway of (Kdo)2-lipid A biosynthesis

1. 3-isopropylmalate dehydrogenase
   NAD + 2-Isopropylmalate → NADH + CO2 + 4MOP  (cytosol)
Subsystem: Valine, leucine, and isoleucine metabolism

1. L-Aspartate-4-semialdehyde hydro-lyase (adding pyruvate and cyclizing), EC 4.2.1.52
   Pyruvate + L-Aspartate4-semialdehyde → 2 H2O + H+ + Dihydrodipicolinate  (cytosol)
Subsystem: L-lysine biosynthesis I

1. (S)-3-methyl-2-oxopentanoate:NAD+ 2-oxidoreductase (CoA-methylbutanoylating), EC 1.2.1.-, 1.2.1.25
   NAD + CoA + 3MOP → NADH + CO2 + 2-Methylbutyryl-CoA  (cytosol)
Subsystem: L-isoleucine degradation I

1. Fatty acid biosynthesis (n-C18:0)
   8 H2O + 16 NADP + 7 CO2 + 7 ACP + Octadecanoyl-ACP → 16 NADPH + 15 H+ + Acetoacetyl-ACP + 7 Malonyl-acyl-carrierprotein-  (cytosol)
2. b-ketoacyl synthetase (n-C18:1)
   15 NADPH + Acetyl-CoA + 22 H+ + 8 Malonyl-CoA → 7 H2O + 15 NADP + 9 CoA + 8 CO2 + octadecenoate  (cytosol)
Subsystem: Fatty acid synthesis

1. 4-methyl-2-oxopentanoate:NAD+ oxidoreductase (CoA-mehtylpropanoylating), EC 1.2.1.25
   NAD + CoA + 4MOP → NADH + CO2 + Isovaleryl-CoA  (cytosol)
Subsystem: L-leucine degradation I

1. b-ketoacyl synthetase (n-C14:0)
   12 NADPH + Acetyl-CoA + 17 H+ + 6 Malonyl-CoA → 5 H2O + 12 NADP + 7 CoA + 6 CO2 + Myristic acid  (cytosol)
Subsystem: Lipids

1. Fatty acid oxidation (double bond on even num. carbon), peroxisomal
   8 H2O + 8 NAD + NADPH + 8 O2 + 8 CoA + Octadecenoyl-CoA → 8 NADH + NADP + 9 Acetyl-CoA + 8 H2O2 + 8 H+  (cytosol)
Subsystem: Fatty Acid Degradation